Pathway: Monobactam biosynthesis - Lactobacillus amylovorus GRL1118
KEGG pathway lay00261
Organism: Lactobacillus amylovorus GRL1118 (Prokaryotes > Bacteria > Bacilli > Lactobacillus)
Projected from a reference pathway through KEGG orthologs, so not all of it need apply to this organism.
Class: Metabolism > Biosynthesis of other secondary metabolites

Reactions
* L-Aspartate => 4-Phospho-L-aspartate. ATP + L-Aspartate <=> ADP + 4-Phospho-L-aspartate (R00480, EC 2.7.2.4). Catalysed by aspartate kinase: LAB52_04250.
* Pyruvate + L-Aspartate 4-semialdehyde => (2S,4S)-4-Hydroxy-2,3,4,5-tetrahydrodipicolinate. L-Aspartate 4-semialdehyde + Pyruvate <=> (2S,4S)-4-Hydroxy-2,3,4,5-tetrahydrodipicolinate + H2O (R10147, EC 4.3.3.7). Catalysed by 4-hydroxy-tetrahydrodipicolinate synthase: LAB52_04270.
* (2S,4S)-4-Hydroxy-2,3,4,5-tetrahydrodipicolinate => 2,3,4,5-Tetrahydrodipicolinate. 2,3,4,5-Tetrahydrodipicolinate + NAD+ + H2O <=> (2S,4S)-4-Hydroxy-2,3,4,5-tetrahydrodipicolinate + NADH + H+ (R04198, EC 1.17.1.8). Catalysed by 4-hydroxy-tetrahydrodipicolinate reductase: LAB52_04275.
* (2S,4S)-4-Hydroxy-2,3,4,5-tetrahydrodipicolinate => 2,3,4,5-Tetrahydrodipicolinate. 2,3,4,5-Tetrahydrodipicolinate + NADP+ + H2O <=> (2S,4S)-4-Hydroxy-2,3,4,5-tetrahydrodipicolinate + NADPH + H+ (R04199, EC 1.17.1.8). Catalysed by 4-hydroxy-tetrahydrodipicolinate reductase: LAB52_04275.
* (S)-4-Hydroxymandelate => 4-Hydroxyphenylglyoxylate. (S)-4-Hydroxymandelate + Oxygen <=> 4-Hydroxyphenylglyoxylate + Hydrogen peroxide (R06633, EC 1.1.3.46). Catalysed by 4-hydroxymandelate oxidase: LAB52_07995.

Other genes on the map
* LAB52_04285: aspartate-semialdehyde dehydrogenase [K00133; EC 1.2.1.11]
